One subsystem of Model Exported from COBRA Toolbox (emilpaulitz/PCM), a genome-scale metabolic model of an organism or community that the file does not name: 3 reactions and 10 genes.

1. R08987, EC 2.1.1.-
   S-Adenosylmethionine + N1,N5,N10-Tri(hydroxyferuloyl) spermidine → Adenosylhomocysteine + H+, proton + N1,N5-Di(hydroxyferuloyl)-N10-sinapoyl spermidine  (chloroplast)
   Genes: lcl_NC_029267.1_prot_XP_015619521.1_2337 or lcl_NC_029267.1_prot_XP_015619522.1_2336
   Note: Imported from aragem model, gpr from Uniprot

2. sinapoylcholine sinapohydrolase, EC 3.1.1.49
   H2O, water + Sinapine → Choline + Sinapate  (chloroplast)
   Genes: Potri.004G054300 or Potri.011G064100 or Potri.T102501 or Potri.005G053100 or Potri.004G054400 or Potri.T143700 or Potri.T143600 or Potri.015G089700
   Note: Evidence and GPR from Uniprot or BRENDA

3. coniferin beta-D-glucosidase, EC 3.2.1.126
   H2O, water + Coniferin → Glucose + Coniferyl alcohol  (chloroplast)
   Note: Evidence and GPR from Uniprot or BRENDA

Genes: lcl_NC_029267.1_prot_XP_015619521.1_2337, lcl_NC_029267.1_prot_XP_015619522.1_2336, Potri.004G054300, Potri.011G064100, Potri.T102501, Potri.005G053100, Potri.004G054400, Potri.T143700, Potri.T143600, Potri.015G089700

Subsystem: Phenylpropanoid biosynthesis